Arginine and proline metabolism - Amycolatopsis mediterranei RB
KEGG pathway amz00330
Organism: Amycolatopsis mediterranei RB (Prokaryotes > Bacteria > Actinomycetota > Amycolatopsis)
The steps and any description are KEGG's general ones. This genome's genes are matched to them by orthology.
Class: Metabolism > Amino acid metabolism

Proline metabolism (module M00972, complete in this genome)
Step 1: L-Ornithine <=> L-Glutamate 5-semialdehyde. L-Ornithine + 2-Oxoglutarate <=> L-Glutamate 5-semialdehyde + L-Glutamate (R00667, EC 2.6.1.13). Catalysed by ornithine--oxo-acid transaminase: rocD (B737_2656).
Step 2: L-Glutamate 5-semialdehyde <=> (S)-1-Pyrroline-5-carboxylate. L-Glutamate 5-semialdehyde <=> (S)-1-Pyrroline-5-carboxylate + H2O (R03314). Non-enzymatic.
Step 3: (S)-1-Pyrroline-5-carboxylate <=> L-Proline. L-Proline + NAD+ <=> (S)-1-Pyrroline-5-carboxylate + NADH + H+ (R01248, EC 1.5.1.2). Catalysed by pyrroline-5-carboxylate reductase: proC (B737_0466). Alternatively: L-Proline + NADP+ <=> (S)-1-Pyrroline-5-carboxylate + NADPH + H+ (R01251, EC 1.5.1.2). Catalysed by pyrroline-5-carboxylate reductase: proC.
Step 4: L-Proline => (S)-1-Pyrroline-5-carboxylate. L-Proline + Quinone <=> (S)-1-Pyrroline-5-carboxylate + Hydroquinone (R01253, EC 1.5.5.2). Catalysed by proline dehydrogenase: putA (B737_2635).

Polyamine biosynthesis, arginine => ornithine => putrescine (module M00134, complete in this genome)
Step 1: L-Arginine => L-Ornithine. L-Arginine + H2O <=> L-Ornithine + Urea (R00551, EC 3.5.3.1). Catalysed by arginase: rocF (B737_1750). Alternatively: L-Arginine + 2 H2O <=> L-Ornithine + CO2 + 2 Ammonia (R13308, EC 3.5.3.27). Catalysed by arginine dihydrolase: B737_3598, B737_0543.
Step 2: L-Ornithine => Putrescine. L-Ornithine <=> Putrescine + CO2 (R00670, EC 4.1.1.17). Catalysed by ornithine decarboxylase: speC (B737_5090), speC (B737_5469).

Proline biosynthesis, glutamate => proline (module M00015, complete in this genome)
Step 1: L-Glutamate => L-Glutamyl 5-phosphate. ATP + L-Glutamate <=> ADP + L-Glutamyl 5-phosphate (R00239, EC 2.7.2.11). Catalysed by glutamate 5-kinase: proB (B737_6604).
Step 2: L-Glutamyl 5-phosphate => L-Glutamate 5-semialdehyde. L-Glutamate 5-semialdehyde + Orthophosphate + NADP+ <=> L-Glutamyl 5-phosphate + NADPH + H+ (R03313, EC 1.2.1.41). Catalysed by glutamate-5-semialdehyde dehydrogenase: proA (B737_6966).
Step 3: L-Glutamate 5-semialdehyde <=> (S)-1-Pyrroline-5-carboxylate. L-Glutamate 5-semialdehyde <=> (S)-1-Pyrroline-5-carboxylate + H2O (R03314). Non-enzymatic.
Step 4: (S)-1-Pyrroline-5-carboxylate <=> L-Proline. Reaction R01251 (proC), as in step 3 of module M00972.

GABA biosynthesis, eukaryotes, putrescine => GABA (module M00135, complete in this genome)
Step 1: Putrescine => N-Acetylputrescine. Reaction R01156. No gene is listed for this step.
Step 2: N-Acetylputrescine => N4-Acetylaminobutanal. N-Acetylputrescine + H2O + Oxygen <=> N4-Acetylaminobutanal + Ammonia + Hydrogen peroxide (R04025, EC 1.4.3.4). Catalysed by monoamine oxidase: B737_3442.
Step 3: N4-Acetylaminobutanal => 4-Acetamidobutanoate. N4-Acetylaminobutanal + NAD+ + H2O <=> 4-Acetamidobutanoate + NADH + H+ (R05050, EC 1.2.1.3). Catalysed by aldehyde dehydrogenase (NAD+): B737_7025, B737_3788, B737_0879, B737_7101, B737_1393.
Step 4: 4-Acetamidobutanoate => 4-Aminobutanoate. Reaction R01987. No gene is listed for this step.

Polyamine biosynthesis, arginine => agmatine => putrescine => spermidine (module M00133, partly present)
Step 1: L-Arginine => Agmatine. L-Arginine <=> Agmatine + CO2 (R00566, EC 4.1.1.19). Catalysed by arginine decarboxylase: ldcC (B737_7339); arginine decarboxylase: ldcC (B737_4251).
Step 2: Agmatine => Putrescine. Reaction R01157. No gene is listed for this step.
Step 3: New starting compound: S-Adenosyl-L-methionine => S-Adenosylmethioninamine. S-Adenosyl-L-methionine + H+ <=> S-Adenosylmethioninamine + CO2 (R00178, EC 4.1.1.50). Catalysed by S-adenosylmethionine decarboxylase: speD (B737_5089).
Step 4: S-Adenosylmethioninamine + Putrescine => Spermidine. S-Adenosylmethioninamine + Putrescine <=> 5'-Methylthioadenosine + Spermidine (R01920, EC 2.5.1.16). Catalysed by spermidine synthase: speE (B737_5088).

Further reactions
- L-Arginine <=> Guanidinoacetate. L-Arginine + Glycine <=> L-Ornithine + Guanidinoacetate (R00565, EC 2.1.4.1). Catalysed by glycine amidinotransferase: B737_6150.
- L-Glutamate 5-semialdehyde => L-Glutamate. L-Glutamate 5-semialdehyde + NADP+ + H2O <=> L-Glutamate + NADPH + H+ (R13148, EC 1.2.1.88). Catalysed by 1-pyrroline-5-carboxylate dehydrogenase: putA (B737_2634).
- N(omega)-Hydroxyarginine => Nitric oxide. 2 N(omega)-Hydroxyarginine + Reduced flavodoxin + 2 Oxygen <=> 2 L-Citrulline + 2 Nitric oxide + Oxidized flavodoxin + 2 H2O (R11713, EC 1.14.14.47). Catalysed by nitric-oxide synthase, bacterial: nos (B737_4106).
- 4-Guanidinobutanamide => 4-Guanidinobutanoate. 4-Guanidinobutanamide + H2O <=> 4-Guanidinobutanoate + Ammonia (R03180, EC 3.5.1.4). Catalysed by amidase: amiE (B737_5753), amiE (B737_7262), amiE (B737_1215), amiE (B737_0411), B737_4175.
- 4-Aminobutanoate => 4-Guanidinobutanoate. L-Arginine + 4-Aminobutanoate <=> L-Ornithine + 4-Guanidinobutanoate (R01989, EC 2.1.4.1). Catalysed by glycine amidinotransferase: B737_6150.
- 4-Guanidinobutanal => 4-Guanidinobutanoate. 4-Guanidinobutanal + NAD+ + H2O <=> 4-Guanidinobutanoate + NADH + H+ (R03177, EC 1.2.1.54). Catalysed by 4-guanidinobutyraldehyde dehydrogenase / NAD-dependent aldehyde dehydrogenase: puuC (B737_6118).
- L-Arginine => N(omega)-Hydroxyarginine. 2 L-Arginine + 2 Reduced flavodoxin + 2 Oxygen <=> 2 N(omega)-Hydroxyarginine + 2 Oxidized flavodoxin + 2 H2O (R11712, EC 1.14.14.47). Catalysed by nitric-oxide synthase, bacterial: nos.
- 4-Aminobutyraldehyde => 4-Aminobutanoate. 4-Aminobutyraldehyde + NADP+ + H2O <=> 4-Aminobutanoate + NADPH + H+ (R01986, EC 1.2.1.3). Catalysed by aldehyde dehydrogenase (NAD+): B737_7025, B737_3788, B737_0879, B737_7101, B737_1393.
- 4-Aminobutyraldehyde => 4-Aminobutanoate. 4-Aminobutyraldehyde + NAD+ + H2O <=> 4-Aminobutanoate + NADH + H+ (R02549, EC 1.2.1.3, 1.2.1.-). Catalysed by aldehyde dehydrogenase (NAD+): B737_7025, B737_3788, B737_0879, B737_7101, B737_1393; 4-guanidinobutyraldehyde dehydrogenase / NAD-dependent aldehyde dehydrogenase: puuC.
- Putrescine => N-Acetylputrescine. Acetyl-CoA + Putrescine <=> CoA + N-Acetylputrescine (R01154, EC 2.3.1.57). Catalysed by diamine N-acetyltransferase: speG (B737_2151), B737_9053.
- Putrescine => 4-Aminobutyraldehyde. Putrescine + Pyruvate <=> 4-Aminobutyraldehyde + L-Alanine (R08714, EC 2.6.1.113). Catalysed by putrescine---pyruvate transaminase: B737_7735.
- Creatinine <=> Creatine. Creatinine + H2O <=> Creatine (R01884, EC 3.5.2.10). Catalysed by creatinine amidohydrolase: B737_1978, B737_6860, B737_8219.
- Creatinine => N-Methylhydantoin. Creatinine + H2O <=> N-Methylhydantoin + Ammonia (R02922, EC 3.5.4.21). Catalysed by cytosine/creatinine deaminase: codA (B737_1983); cytosine/creatinine deaminase: codA (B737_2871).
- N-Methylhydantoin <=> N-Carbamoylsarcosine. ATP + N-Methylhydantoin + 2 H2O <=> ADP + Orthophosphate + N-Carbamoylsarcosine (R03187, EC 3.5.2.14). Catalysed by N-methylhydantoinase A: B737_7742; N-methylhydantoinase B: B737_7741.
- L-Glutamate 5-semialdehyde => L-Glutamate. L-Glutamate 5-semialdehyde + NAD+ + H2O <=> L-Glutamate + NADH + H+ (R00245, EC 1.2.1.88). Catalysed by 1-pyrroline-5-carboxylate dehydrogenase: putA.
- (S)-1-Pyrroline-5-carboxylate => L-Glutamate. (S)-1-Pyrroline-5-carboxylate + NAD+ + 2 H2O <=> L-Glutamate + NADH + H+ (R00707, EC 1.2.1.88). Catalysed by 1-pyrroline-5-carboxylate dehydrogenase: putA.
- L-1-Pyrroline-3-hydroxy-5-carboxylate => Hydroxyproline. Hydroxyproline + NAD+ <=> L-1-Pyrroline-3-hydroxy-5-carboxylate + NADH + H+ (R03291, EC 1.5.1.2). Catalysed by pyrroline-5-carboxylate reductase: proC.
- L-1-Pyrroline-3-hydroxy-5-carboxylate => Hydroxyproline. Hydroxyproline + NADP+ <=> L-1-Pyrroline-3-hydroxy-5-carboxylate + NADPH + H+ (R03293, EC 1.5.1.2). Catalysed by pyrroline-5-carboxylate reductase: proC.
- L-4-Hydroxyglutamate semialdehyde => L-erythro-4-Hydroxyglutamate. L-erythro-4-Hydroxyglutamate + NADH + H+ <=> L-4-Hydroxyglutamate semialdehyde + NAD+ + H2O (R05051, EC 1.2.1.88). Catalysed by 1-pyrroline-5-carboxylate dehydrogenase: putA.
- L-1-Pyrroline-3-hydroxy-5-carboxylate => L-erythro-4-Hydroxyglutamate. L-1-Pyrroline-3-hydroxy-5-carboxylate + NAD+ + 2 H2O <=> L-erythro-4-Hydroxyglutamate + NADH + H+ (R04444, EC 1.2.1.88). Catalysed by 1-pyrroline-5-carboxylate dehydrogenase: putA.
- L-1-Pyrroline-3-hydroxy-5-carboxylate => L-erythro-4-Hydroxyglutamate. L-1-Pyrroline-3-hydroxy-5-carboxylate + NADP+ + 2 H2O <=> L-erythro-4-Hydroxyglutamate + NADPH + H+ (R04445, EC 1.2.1.88). Catalysed by 1-pyrroline-5-carboxylate dehydrogenase: putA.
- L-Proline <=> D-Proline (R01255, EC 5.1.1.4). Catalysed by proline racemase: B737_3202.
- D-Proline => 1-Pyrroline-2-carboxylate. D-Proline + Oxygen <=> 1-Pyrroline-2-carboxylate + Hydrogen peroxide (R02894, EC 1.4.3.3). Catalysed by D-amino-acid oxidase: B737_2654.
- Peptide => L-Proline. Peptide + H2O <=> L-Proline + Peptide (R00135, EC 3.4.11.5). Catalysed by proline iminopeptidase: pip (B737_4907), pip (B737_1200).

Other genes on the map
- speB (B737_2595): agmatinase [K25365; EC 3.5.3.7, 3.5.3.10]

Modules complete in this genome
- Polyamine biosynthesis, arginine => ornithine => putrescine (M00134)
- GABA biosynthesis, eukaryotes, putrescine => GABA (M00135)
- Proline biosynthesis, glutamate => proline (M00015)
- Proline degradation, proline => glutamate (M00970)
- Proline metabolism (M00972)
